Cardiolipin Biosynthesis CL(22:5(7Z,10Z,13Z,16Z,19Z)/22:5(4Z,7Z,10Z,13Z,16Z)/18:2(9Z,12Z)/22:5(7Z,10Z,13Z,16Z,19Z)) (SMP0341049)

Organism: Mus musculus
Category: Metabolite Pathway / Metabolic

Summary
Cardiolipin (CL) is an important component of the inner mitochondrial membrane where it constitutes about 20% of the total lipid composition. It is essential for the optimal function of numerous enzymes that are involved in mitochondrial energy metabolism (Wikipedia). Cardiolipin biosynthesis occurs mainly in the mitochondria, but there also exists an alternative synthesis route for CDP-diacylglycerol that takes place in the endoplasmic reticulum. This second route may supplement this pathway. All membrane-localized enzymes are coloured dark green in the image. First, dihydroxyacetone phosphate (or glycerone phosphate) from glycolysis is used by the cytosolic enzyme glycerol-3-phosphate dehydrogenase [NAD(+)] to synthesize sn-glycerol 3-phosphate. Second, the mitochondrial outer membrane enzyme glycerol-3-phosphate acyltransferase esterifies an acyl-group to the sn-1 position of sn-glycerol 3-phosphate to form 1-acyl-sn-glycerol 3-phosphate (lysophosphatidic acid or LPA). Third, the enzyme 1-acyl-sn-glycerol-3-phosphate acyltransferase converts LPA into phosphatidic acid (PA or 1,2-diacyl-sn-glycerol 3-phosphate) by esterifying an acyl-group to the sn-2 position of the glycerol backbone. PA is then transferred to the inner mitochondrial membrane to continue cardiolipin synthesis. Fourth, magnesium-dependent phosphatidate cytidylyltransferase catalyzes the conversion of PA into CDP-diacylglycerol. Fifth, CDP-diacylglycerol--glycerol-3-phosphate 3-phosphatidyltransferase synthesizes phosphatidylglycerophosphate (PGP). Sixth, phosphatidylglycerophosphatase and protein-tyrosine phosphatase dephosphorylates PGP to form phosphatidylglycerol (PG). Last, cardiolipin synthase catalyzes the synthesis of cardiolipin by transferring a phosphatidyl group from a second CDP-diacylglycerol to PG. It requires a divalent metal cation cofactor.

Reactions among these elements
1. Dihydroxyacetone phosphate + NADH => Glycerol 3-phosphate + NAD; catalyst: Glycerol-3-phosphate dehydrogenase [NAD(+)], cytoplasmic (Gpd1)
2. Clupanodonoyl-CoA + Glycerol 3-phosphate => Coenzyme A + LysoPA(22:5(7Z,10Z,13Z,16Z,19Z)/0:0); catalyst: Glycerol-3-phosphate acyltransferase (Gpam)
3. LysoPA(22:5(7Z,10Z,13Z,16Z,19Z)/0:0) + Osbondoyl-CoA => PA(22:5(7Z,10Z,13Z,16Z,19Z)/22:5(4Z,7Z,10Z,13Z,16Z)) + Coenzyme A; catalyst: 1-Acyl-sn-glycerol-3-phosphate acyltransferase epsilon (Agpat5)
4. Cytidine triphosphate + PA(22:5(7Z,10Z,13Z,16Z,19Z)/22:5(4Z,7Z,10Z,13Z,16Z)) => Pyrophosphate + CDP-DG(22:5(7Z,10Z,13Z,16Z,19Z)/22:5(4Z,7Z,10Z,13Z,16Z)); catalyst: Phosphatidate cytidylyltransferase 2 (Cds2)
5. CDP-DG(22:5(7Z,10Z,13Z,16Z,19Z)/22:5(4Z,7Z,10Z,13Z,16Z)) + Glycerol 3-phosphate => PGP(22:5(7Z,10Z,13Z,16Z,19Z)/22:5(4Z,7Z,10Z,13Z,16Z)) + Cytidine monophosphate; catalyst: CDP-diacylglycerol--glycerol-3-phosphate 3-phosphatidyltransferase, mitochondrial (Pgs1)

Proteins
Glycerol-3-phosphate dehydrogenase [NAD(+)], cytoplasmic (Gpd1, P13707); Glycerol-3-phosphate dehydrogenase [NAD(+)], cytoplasmic (Gpd1, Q5DTS5); 1-Acyl-sn-glycerol-3-phosphate acyltransferase epsilon (Agpat5, Q9D1E8); 1-acyl-sn-glycerol-3-phosphate acyltransferase epsilon (Agpat5, Q8CGN6); Phosphatidate cytidylyltransferase 2 (Cds2, Q99L43); Phosphatidate cytidylyltransferase 2 (Cds2, Q6NSU1); CDP-diacylglycerol--glycerol-3-phosphate 3-phosphatidyltransferase, mitochondrial (Pgs1, Q8BHF7); CDP-diacylglycerol--glycerol-3-phosphate 3-phosphatidyltransferase, mitochondrial (Pgs1, Q8R4R7); Phosphatidylglycerophosphatase and protein-tyrosine phosphatase 1 (Ptpmt1, Q66GT5); Phosphatidylglycerophosphatase and protein-tyrosine phosphatase 1 (Ptpmt1, Q9D622); Glycerol-3-phosphate acyltransferase; Cardiolipin synthase

Genes in the diagram
Gpam, Crls1

Metabolites
CDP-DG(18:2(9Z,12Z)/22:5(7Z,10Z,13Z,16Z,19Z)); CDP-DG(22:5(7Z,10Z,13Z,16Z,19Z)/22:5(4Z,7Z,10Z,13Z,16Z)); Clupanodonoyl-CoA; Coenzyme A; Cytidine monophosphate; Cytidine triphosphate; Dihydroxyacetone phosphate; Glycerol 3-phosphate; Hydrogen Ion; LysoPA(22:5(7Z,10Z,13Z,16Z,19Z)/0:0); NAD; NADH; Osbondoyl-CoA; PA(22:5(7Z,10Z,13Z,16Z,19Z)/22:5(4Z,7Z,10Z,13Z,16Z)); PG(16:0/16:0); PGP(22:5(7Z,10Z,13Z,16Z,19Z)/22:5(4Z,7Z,10Z,13Z,16Z)); Phosphate; Pyrophosphate; Water

References
PMID 3027100, PMID 3755721, PMID 3015943, PMID 1721057, PMID 16682971, PMID 16141072